A KEGG organism pathway
Organism: Thermococcus pacificus (Prokaryotes > Archaea > Methanobacteriota > Thermococcus)
Derived from the reference map by orthology, which does not show that the pathway is active here.

Reaction sequence 1 (genes listed for only part of it)
Step 1: Acetyl-CoA <=> Acetoacetyl-CoA. 2 Acetyl-CoA <=> CoA + Acetoacetyl-CoA (R00238, EC 2.3.1.9). Catalysed by acetyl-CoA C-acetyltransferase: A3L08_00525.
Step 2: Acetoacetyl-CoA + Acetyl-CoA <=> (S)-3-Hydroxy-3-methylglutaryl-CoA. (S)-3-Hydroxy-3-methylglutaryl-CoA + CoA <=> Acetyl-CoA + H2O + Acetoacetyl-CoA (R01978, EC 2.3.3.10). Catalysed by hydroxymethylglutaryl-CoA synthase: A3L08_00530.
Step 3: (S)-3-Hydroxy-3-methylglutaryl-CoA <=> (R)-Mevalonate. (R)-Mevalonate + CoA + 2 NADP+ <=> (S)-3-Hydroxy-3-methylglutaryl-CoA + 2 NADPH + 2 H+ (R02082, EC 1.1.1.34). Catalysed by hydroxymethylglutaryl-CoA reductase (NADPH): A3L08_05690.
Step 4: (R)-Mevalonate <=> (R)-5-Phosphomevalonate. ATP + (R)-Mevalonate <=> ADP + (R)-5-Phosphomevalonate (R02245, EC 2.7.1.36). Catalysed by mevalonate kinase: A3L08_04385.
Step 5: (R)-5-Phosphomevalonate <=> trans-Anhydromevalonate 5-phosphate. (R)-5-Phosphomevalonate <=> trans-Anhydromevalonate 5-phosphate + H2O (R12894, EC 4.2.1.182). Catalysed by phosphomecalonate degydratase small subunit: A3L08_06355; phosphomecalonate degydratase large subunit: A3L08_06360.
Step 6: trans-Anhydromevalonate 5-phosphate <=> Isopentenyl phosphate. trans-Anhydromevalonate 5-phosphate <=> Isopentenyl phosphate + CO2 (R12895, EC 4.1.1.126). Catalysed by flavin prenyltransferase: A3L08_07795; anhydromevalonate phosphate decarboxylase: A3L08_05655.
Step 7: From the product of step 3: (R)-Mevalonate <=> (R)-Mevalonate 3-phosphate. Reaction R10779. No gene is listed for this step.
Step 8: (R)-Mevalonate 3-phosphate <=> (R)-Mevalonate 3,5-bisphosphate. Reaction R10780. No gene is listed for this step.
Step 9: (R)-Mevalonate 3,5-bisphosphate <=> Isopentenyl phosphate. Reaction R10781. No gene is listed for this step.
Step 10: Isopentenyl phosphate <=> Isopentenyl diphosphate. ATP + Isopentenyl phosphate <=> ADP + Isopentenyl diphosphate (R10093, EC 2.7.4.26). Catalysed by isopentenyl phosphate kinase: A3L08_04390.
Step 11: Isopentenyl diphosphate <=> Dimethylallyl diphosphate (R01123, EC 5.3.3.2). Catalysed by isopentenyl-diphosphate Delta-isomerase: A3L08_04415.

Reaction sequence 2
Step 1: D-Glucose 1-phosphate <=> dTDP-glucose. dTTP + D-Glucose 1-phosphate <=> Diphosphate + dTDP-glucose (R02328, EC 2.7.7.24). Catalysed by glucose-1-phosphate thymidylyltransferase: A3L08_02960, A3L08_03035; UDP-N-acetylglucosamine diphosphorylase / glucose-1-phosphate thymidylyltransferase / UDP-N-acetylgalactosamine diphosphorylase / glucosamine-1-phosphate N-acetyltransferase / galactosamine-1-phosphate N-acetyltransferase: A3L08_05490.
Step 2: dTDP-glucose <=> dTDP-4-oxo-6-deoxy-D-glucose. dTDP-glucose <=> dTDP-4-oxo-6-deoxy-D-glucose + H2O (R06513, EC 4.2.1.46). Catalysed by dTDP-glucose 4,6-dehydratase: A3L08_03040.
Step 3: dTDP-4-oxo-6-deoxy-D-glucose <=> dTDP-4-dehydro-beta-L-rhamnose (R06514, EC 5.1.3.13). Catalysed by dTDP-4-dehydrorhamnose 3,5-epimerase: A3L08_03045.
Step 4: dTDP-4-dehydro-beta-L-rhamnose <=> dTDP-L-rhamnose. dTDP-L-rhamnose + NADP+ <=> dTDP-4-dehydro-beta-L-rhamnose + NADPH + H+ (R02777, EC 1.1.1.133). Catalysed by dTDP-4-dehydrorhamnose reductase: A3L08_03060.

Reaction sequence 3
Step 1: Dimethylallyl diphosphate + Isopentenyl diphosphate <=> Geranyl diphosphate. Dimethylallyl diphosphate + Isopentenyl diphosphate <=> Diphosphate + Geranyl diphosphate (R01658, EC 2.5.1.1). Catalysed by geranylgeranyl diphosphate synthase, type I: A3L08_04425.
Step 2: Geranyl diphosphate + Isopentenyl diphosphate <=> trans,trans-Farnesyl diphosphate. Geranyl diphosphate + Isopentenyl diphosphate <=> Diphosphate + trans,trans-Farnesyl diphosphate (R02003, EC 2.5.1.10). Catalysed by geranylgeranyl diphosphate synthase, type I: A3L08_04425.
Step 3: trans,trans-Farnesyl diphosphate + Isopentenyl diphosphate <=> Geranylgeranyl diphosphate. trans,trans-Farnesyl diphosphate + Isopentenyl diphosphate <=> Diphosphate + Geranylgeranyl diphosphate (R02061, EC 2.5.1.29). Catalysed by geranylgeranyl diphosphate synthase, type I: A3L08_04425.

Further reactions
- Pyruvate <=> (S)-2-Acetolactate. (S)-2-Acetolactate + CO2 <=> 2 Pyruvate (R00226, EC 2.2.1.6). Catalysed by acetolactate synthase I/III small subunit: A3L08_00405.
- 2-Oxobutanoate <=> (S)-2-Aceto-2-hydroxybutanoate. Pyruvate + 2-Oxobutanoate <=> (S)-2-Aceto-2-hydroxybutanoate + CO2 (R08648, EC 2.2.1.6). Catalysed by acetolactate synthase I/III small subunit: A3L08_00405.
- 3-(Imidazol-4-yl)-2-oxopropyl phosphate <=> L-Histidinol phosphate. L-Histidinol phosphate + 2-Oxoglutarate <=> 3-(Imidazol-4-yl)-2-oxopropyl phosphate + L-Glutamate (R03243, EC 2.6.1.9). Catalysed by histidinol-phosphate aminotransferase: A3L08_05895.
- L-Glutamate <=> L-Glutamyl-tRNA(Glu). tRNA(Glu) + L-Glutamate + ATP <=> L-Glutamyl-tRNA(Glu) + Diphosphate + AMP (R05578, EC 6.1.1.17). Catalysed by glutamyl-tRNA synthetase: gltX (A3L08_04870).
- D-Ribulose 1,5-bisphosphate <=> 2-Phosphoglycolate + 3-Phospho-D-glycerate. D-Ribulose 1,5-bisphosphate + Oxygen <=> 3-Phospho-D-glycerate + 2-Phosphoglycolate (R03140, EC 4.1.1.39). Catalysed by ribulose-bisphosphate carboxylase large chain: A3L08_00080.
- 2-Phosphoglycolate <=> Glycolate. 2-Phosphoglycolate + H2O <=> Glycolate + Orthophosphate (R01334, EC 3.1.3.18). Catalysed by phosphoglycolate phosphatase: A3L08_04575.
- Glyoxylate + L-Glutamate <=> 2-Oxoglutarate + Glycine. Glycine + 2-Oxoglutarate <=> Glyoxylate + L-Glutamate (R00372, EC 2.6.1.-). Catalysed by 2-aminoadipate transaminase: A3L08_00555, A3L08_08775.
- Glycine <=> L-Serine. 5,10-Methylenetetrahydrofolate + Glycine + H2O <=> Tetrahydrofolate + L-Serine (R00945, EC 2.1.2.1). Catalysed by glycine hydroxymethyltransferase: A3L08_07920.
- Hydroxypyruvate <=> D-Glycerate. D-Glycerate + NAD+ <=> Hydroxypyruvate + NADH + H+ (R01388, EC 1.1.1.26). Catalysed by glyoxylate reductase: A3L08_06700, A3L08_08770.
- Glycine <=> Ammonia. Glycine + Tetrahydrofolate + NAD+ <=> 5,10-Methylenetetrahydrofolate + Ammonia + CO2 + NADH + H+ (R01221, EC 1.4.1.27). Catalysed by glycine cleavage system P protein (glycine dehydrogenase) subunit 1: A3L08_05000; glycine cleavage system P protein (glycine dehydrogenase) subunit 2: A3L08_05005; glycine cleavage system T protein (aminomethyltransferase): A3L08_01410; glycine cleavage system H protein: A3L08_00360.
- FMN <=> FAD. ATP + FMN <=> Diphosphate + FAD (R00161, EC 2.7.7.2). Catalysed by FAD synthetase: A3L08_00160.
- 4-Hydroxy-3-polyprenylbenzoate <=> 2-Polyprenylphenol. 2-Polyprenylphenol + CO2 <=> 4-Hydroxy-3-polyprenylbenzoate (R04985, EC 4.1.1.98). Catalysed by flavin prenyltransferase: A3L08_07795.
- D-Fructose 6-phosphate <=> D-Mannose 6-phosphate. D-Mannose 6-phosphate <=> D-Fructose 6-phosphate (R00772, EC 5.3.1.8). Catalysed by mannose-1-phosphate guanylyltransferase / mannose-6-phosphate isomerase: cpsB (A3L08_05180).
- D-Mannose 6-phosphate <=> D-Mannose 1-phosphate (R01818, EC 5.4.2.8). Catalysed by phosphomannomutase / phosphoglucomutase: A3L08_05175.
- D-Mannose 1-phosphate <=> GDP-mannose. GTP + D-Mannose 1-phosphate <=> Diphosphate + GDP-mannose (R00885, EC 2.7.7.13). Catalysed by mannose-1-phosphate guanylyltransferase: A3L08_04890, A3L08_07255; mannose-1-phosphate guanylyltransferase / mannose-6-phosphate isomerase: cpsB.
- Indoleglycerol phosphate <=> Indole. Indoleglycerol phosphate <=> Indole + D-Glyceraldehyde 3-phosphate (R02340, EC 4.2.1.20). Catalysed by tryptophan synthase beta chain: A3L08_04470.
- L-Methionine <=> S-Adenosyl-L-methionine. Orthophosphate + Diphosphate + S-Adenosyl-L-methionine <=> ATP + L-Methionine + H2O (R00177, EC 2.5.1.6). Catalysed by S-adenosylmethionine synthetase: A3L08_06665.
- L-Aspartate 4-semialdehyde <=> (2S,4S)-4-Hydroxy-2,3,4,5-tetrahydrodipicolinate. L-Aspartate 4-semialdehyde + Pyruvate <=> (2S,4S)-4-Hydroxy-2,3,4,5-tetrahydrodipicolinate + H2O (R10147, EC 4.3.3.7). Catalysed by 4-hydroxy-tetrahydrodipicolinate synthase: A3L08_06290.
- ADP-glucose <=> Amylose. ADP-glucose + Amylose <=> ADP + Amylose (R02421, EC 2.4.1.242). Catalysed by glycogen synthase: A3L08_02835.
- Ammonia <=> L-Glutamine. ATP + L-Glutamate + Ammonia <=> ADP + Orthophosphate + L-Glutamine (R00253, EC 6.3.1.2). Catalysed by glutamine synthetase: A3L08_02695.
- Carbamoyl phosphate <=> L-Citrulline. Carbamoyl phosphate + L-Ornithine <=> Orthophosphate + L-Citrulline (R01398, EC 2.1.3.3). Catalysed by ornithine carbamoyltransferase: A3L08_05855.
- 1-(2-Carboxyphenylamino)-1-deoxy-D-ribulose 5-phosphate <=> Indoleglycerol phosphate. 1-(2-Carboxyphenylamino)-1-deoxy-D-ribulose 5-phosphate <=> Indoleglycerol phosphate + CO2 + H2O (R03508, EC 4.1.1.48). Catalysed by indole-3-glycerol phosphate synthase: A3L08_08115.
- Indoleglycerol phosphate <=> L-Tryptophan. L-Serine + Indoleglycerol phosphate <=> L-Tryptophan + D-Glyceraldehyde 3-phosphate + H2O (R02722, EC 4.2.1.20). Catalysed by tryptophan synthase beta chain: A3L08_04470.
- 3-Methyl-2-oxobutanoic acid <=> 2-Dehydropantoate. 5,10-Methylenetetrahydrofolate + 3-Methyl-2-oxobutanoic acid + H2O <=> Tetrahydrofolate + 2-Dehydropantoate (R01226, EC 2.1.2.11). Catalysed by 3-methyl-2-oxobutanoate hydroxymethyltransferase: A3L08_07520.
- 2-Dehydropantoate <=> (R)-Pantoate. (R)-Pantoate + NADP+ <=> 2-Dehydropantoate + NADPH + H+ (R02472, EC 1.1.1.169). Catalysed by 2-dehydropantoate 2-reductase: A3L08_01255.
- L-Aspartate <=> beta-Alanine. L-Aspartate <=> beta-Alanine + CO2 (R00489, EC 4.1.1.11). Catalysed by tyrosine decarboxylase / aspartate 1-decarboxylase: A3L08_02375.
- L-Aspartate 4-semialdehyde <=> L-Homoserine. L-Homoserine + NAD+ <=> L-Aspartate 4-semialdehyde + NADH + H+ (R01773, EC 1.1.1.3). Catalysed by homoserine dehydrogenase: A3L08_03890.
- L-Aspartate 4-semialdehyde <=> L-Homoserine. L-Homoserine + NADP+ <=> L-Aspartate 4-semialdehyde + NADPH + H+ (R01775, EC 1.1.1.3). Catalysed by homoserine dehydrogenase: A3L08_03890.
- O-Phospho-L-homoserine <=> L-Threonine. O-Phospho-L-homoserine + H2O <=> L-Threonine + Orthophosphate (R01466, EC 4.2.3.1). Catalysed by threonine synthase: A3L08_01020, A3L08_04375, A3L08_04545.
- Phenylpyruvate <=> L-Phenylalanine. L-Phenylalanine + 2-Oxoglutarate <=> Phenylpyruvate + L-Glutamate (R00694, EC 2.6.1.1, 2.6.1.9). Catalysed by aspartate aminotransferase: A3L08_00190; histidinol-phosphate aminotransferase: A3L08_05895.
- 12,18-Didecarboxysiroheme <=> Fe-coproporphyrin III (R12001). Catalysed by Fe-coproporphyrin III synthase: A3L08_05285.
- cis-beta-D-Glucosyl-2-hydroxycinnamate <=> cis-2-Hydroxycinnamate. cis-beta-D-Glucosyl-2-hydroxycinnamate + H2O <=> cis-2-Hydroxycinnamate + D-Glucose (R04998, EC 3.2.1.21). Catalysed by beta-glucosidase: A3L08_08105, A3L08_08140.
- Malonyl-CoA <=> Dodecanoyl-[acyl-carrier protein]. Malonyl-CoA + Acetyl-CoA <=> Dodecanoyl-[acyl-carrier protein] (R11671). Catalysed by 3-oxoacyl-[acyl-carrier protein] reductase: A3L08_06105, A3L08_07605.
- L-Aspartate <=> Oxaloacetate. L-Aspartate + 2-Oxoglutarate <=> Oxaloacetate + L-Glutamate (R00355, EC 2.6.1.1). Catalysed by aspartate aminotransferase: A3L08_00190.
- Glycerone phosphate <=> sn-Glycerol 1-phosphate. sn-Glycerol 1-phosphate + NAD+ <=> Glycerone phosphate + NADH + H+ (R05679, EC 1.1.1.261). Catalysed by glycerol-1-phosphate dehydrogenase [NAD(P)+]: egsA (A3L08_09100).
- sn-Glycerol 1-phosphate <=> 3-(O-Geranylgeranyl)-sn-glycerol 1-phosphate. Geranylgeranyl diphosphate + sn-Glycerol 1-phosphate <=> Diphosphate + 3-(O-Geranylgeranyl)-sn-glycerol 1-phosphate (R04158, EC 2.5.1.41). Catalysed by phosphoglycerol geranylgeranyltransferase: A3L08_09200.
- 3-(O-Geranylgeranyl)-sn-glycerol 1-phosphate <=> 2,3-Bis-(O-geranylgeranyl)-sn-glycerol 1-phosphate. Geranylgeranyl diphosphate + 3-(O-Geranylgeranyl)-sn-glycerol 1-phosphate <=> Diphosphate + 2,3-Bis-(O-geranylgeranyl)-sn-glycerol 1-phosphate (R04520, EC 2.5.1.42). Catalysed by geranylgeranylglycerol-phosphate geranylgeranyltransferase: ubiA (A3L08_03605).
- 2,3-Bis-(O-geranylgeranyl)-sn-glycerol 1-phosphate <=> CDP-2,3-bis-(O-geranylgeranyl)-sn-glycerol. CTP + 2,3-Bis-(O-geranylgeranyl)-sn-glycerol 1-phosphate <=> Diphosphate + CDP-2,3-bis-(O-geranylgeranyl)-sn-glycerol (R08966, EC 2.7.7.67). Catalysed by CDP-2,3-bis-(O-geranylgeranyl)-sn-glycerol synthase: A3L08_01940.
- 2,3-Bis-(O-geranylgeranyl)-sn-glycerol 1-phosphate <=> 2,3-Bis-(O-phytanyl)-sn-glycerol 1-phosphate. 2,3-Bis-(O-phytanyl)-sn-glycerol 1-phosphate + 8 NAD+ <=> 2,3-Bis-(O-geranylgeranyl)-sn-glycerol 1-phosphate + 8 NADH + 8 H+ (R10325, EC 1.3.1.101). Catalysed by digeranylgeranylglycerophospholipid reductase: A3L08_04750.
- 2,3-Bis-(O-geranylgeranyl)-sn-glycerol 1-phosphate <=> 2,3-Bis-(O-phytanyl)-sn-glycerol 1-phosphate. 2,3-Bis-(O-phytanyl)-sn-glycerol 1-phosphate + 8 NADP+ <=> 2,3-Bis-(O-geranylgeranyl)-sn-glycerol 1-phosphate + 8 NADPH + 8 H+ (R10326, EC 1.3.1.101). Catalysed by digeranylgeranylglycerophospholipid reductase: A3L08_04750.
- 2,3-Bis-(O-geranylgeranyl)-sn-glycerol 1-phosphate <=> 2,3-Bis-(O-phytanyl)-sn-glycerol 1-phosphate. 2,3-Bis-(O-phytanyl)-sn-glycerol 1-phosphate + Acceptor <=> 2,3-Bis-(O-geranylgeranyl)-sn-glycerol 1-phosphate + Reduced acceptor (R10331, EC 1.3.7.11). Catalysed by digeranylgeranylglycerophospholipid reductase: A3L08_04750.
- Glycerone phosphate <=> sn-Glycerol 1-phosphate. sn-Glycerol 1-phosphate + NADP+ <=> Glycerone phosphate + NADPH + H+ (R05680, EC 1.1.1.261). Catalysed by glycerol-1-phosphate dehydrogenase [NAD(P)+]: egsA.
- Pyruvate <=> Phosphoenolpyruvate. ATP + Pyruvate + H2O <=> AMP + Phosphoenolpyruvate + Orthophosphate (R00199, EC 2.7.9.2). Catalysed by pyruvate, water dikinase: A3L08_05415.
- Pyruvate <=> Phosphoenolpyruvate. ATP + Pyruvate <=> ADP + Phosphoenolpyruvate (R00200, EC 2.7.1.40). Catalysed by pyruvate kinase: A3L08_07805.
- Pyruvate <=> Acetyl-CoA. 2 Reduced ferredoxin + Acetyl-CoA + CO2 + 2 H+ <=> 2 Oxidized ferredoxin + Pyruvate + CoA (R01196, EC 1.2.7.1, 1.2.7.11). Catalysed by pyruvate ferredoxin oxidoreductase alpha subunit: porA (A3L08_01330); pyruvate ferredoxin oxidoreductase beta subunit: A3L08_01335; pyruvate ferredoxin oxidoreductase delta subunit: porD (A3L08_01325); 2-oxoglutarate/2-oxoacid ferredoxin oxidoreductase subunit alpha: A3L08_06765, A3L08_06780; 2-oxoglutarate/2-oxoacid ferredoxin oxidoreductase subunit beta: A3L08_06760, A3L08_06775; 2-oxoisovalerate/pyruvate ferredoxin oxidoreductase gamma subunit: A3L08_01305.
- Oxaloacetate <=> Phosphoenolpyruvate. GTP + Oxaloacetate <=> GDP + Phosphoenolpyruvate + CO2 (R00431, EC 4.1.1.32). Catalysed by phosphoenolpyruvate carboxykinase (GTP): A3L08_04885.
- Oxaloacetate <=> Phosphoenolpyruvate. ITP + Oxaloacetate <=> IDP + Phosphoenolpyruvate + CO2 (R00726, EC 4.1.1.32). Catalysed by phosphoenolpyruvate carboxykinase (GTP): A3L08_04885.
- 4-Coumarate <=> 4-Hydroxystyrene. 4-Coumarate <=> 4-Hydroxystyrene + CO2 (R02952, EC 4.1.1.102). Catalysed by flavin prenyltransferase: A3L08_07795.
- L-Tyrosine <=> 3-(4-Hydroxyphenyl)pyruvate. L-Tyrosine + 2-Oxoglutarate <=> 3-(4-Hydroxyphenyl)pyruvate + L-Glutamate (R00734, EC 2.6.1.1, 2.6.1.9). Catalysed by aspartate aminotransferase: A3L08_00190; histidinol-phosphate aminotransferase: A3L08_05895.
- L-Tyrosine <=> Tyramine. L-Tyrosine <=> Tyramine + CO2 (R00736, EC 4.1.1.25). Catalysed by tyrosine decarboxylase / aspartate 1-decarboxylase: A3L08_02375.
- 2-Oxoglutarate <=> Succinyl-CoA. 2 Reduced ferredoxin + Succinyl-CoA + CO2 + 2 H+ <=> 2 Oxidized ferredoxin + 2-Oxoglutarate + CoA (R01197, EC 1.2.7.11, 1.2.7.3). Catalysed by 2-oxoglutarate/2-oxoacid ferredoxin oxidoreductase subunit alpha: A3L08_06765, A3L08_06780; 2-oxoglutarate/2-oxoacid ferredoxin oxidoreductase subunit beta: A3L08_06760, A3L08_06775; 2-oxoglutarate ferredoxin oxidoreductase subunit delta: A3L08_06785; 2-oxoglutarate ferredoxin oxidoreductase subunit gamma: A3L08_06755, A3L08_06770.
- L-Glutamate <=> 2-Oxoglutarate. 2 L-Glutamate + NADP+ <=> L-Glutamine + 2-Oxoglutarate + NADPH + H+ (R00114, EC 1.4.1.13). Catalysed by glutamate synthase (NADPH) small chain: A3L08_00335, A3L08_00760, A3L08_06585.
- 3-Phospho-D-glycerate <=> 3-Phospho-D-glyceroyl phosphate. ATP + 3-Phospho-D-glycerate <=> ADP + 3-Phospho-D-glyceroyl phosphate (R01512, EC 2.7.2.3). Catalysed by phosphoglycerate kinase: A3L08_09010.
- 3-Phospho-D-glycerate <=> 3-Phosphonooxypyruvate. 3-Phospho-D-glycerate + NAD+ <=> 3-Phosphonooxypyruvate + NADH + H+ (R01513, EC 1.1.1.95). Catalysed by D-3-phosphoglycerate dehydrogenase / 2-oxoglutarate reductase: A3L08_01245.
- L-Serine <=> O-Phospho-L-serine. O-Phospho-L-serine + H2O <=> L-Serine + Orthophosphate (R00582, EC 3.1.3.3). Catalysed by phosphoserine phosphatase: A3L08_09740.
- O-Phospho-L-serine <=> 3-Phosphonooxypyruvate. O-Phospho-L-serine + 2-Oxoglutarate <=> 3-Phosphonooxypyruvate + L-Glutamate (R04173, EC 2.6.1.52). Catalysed by phosphoserine transaminase: A3L08_04020.
- 2-Phospho-D-glycerate <=> Phosphoenolpyruvate. 2-Phospho-D-glycerate <=> Phosphoenolpyruvate + H2O (R00658, EC 4.2.1.11). Catalysed by enolase 1/2/3: eno (A3L08_01875), A3L08_04270.
- 2-Phospho-D-glycerate <=> 3-Phospho-D-glycerate (R01518, EC 5.4.2.12). Catalysed by 2,3-bisphosphoglycerate-independent phosphoglycerate mutase: A3L08_05890.
- Ammonia <=> Carbamoyl phosphate. ATP + Ammonia + HCO3- <=> ADP + Carbamoyl phosphate + H2O (R00150, EC 2.7.2.2). Catalysed by carbamate kinase: A3L08_01450.
- Ammonia <=> L-Glutamine. L-Glutamine + H2O <=> L-Glutamate + Ammonia (R00256, EC 3.5.1.2). Catalysed by phosphoribosylformylglycinamidine synthase subunit PurQ / glutaminase: A3L08_03270.
- ATP + Glycerol <=> ADP + sn-Glycerol 3-phosphate (R00847, EC 2.7.1.30). Catalysed by glycerol kinase: A3L08_04945.
- ADP <=> ATP. ATP + H2O <=> ADP + Orthophosphate (R00086, EC 3.6.1.15). Catalysed by nucleoside-triphosphatase: A3L08_08585.
- ADP <=> ATP. ATP + NDP <=> ADP + Nucleoside triphosphate (R00331, EC 2.7.4.6). Catalysed by nucleoside-diphosphate kinase: A3L08_08800.
- S-Adenosylmethioninamine + Putrescine <=> Spermidine. S-Adenosylmethioninamine + Putrescine <=> 5'-Methylthioadenosine + Spermidine (R01920, EC 2.5.1.16). Catalysed by spermidine synthase: A3L08_00425.
- sn-Glycerol 3-phosphate <=> Glycerone phosphate. sn-Glycerol 3-phosphate + FAD <=> Glycerone phosphate + FADH2 (R00848, EC 1.1.5.3). Catalysed by glycerol-3-phosphate dehydrogenase: A3L08_04950.
- D-Fructose 1,6-bisphosphate <=> Glycerone phosphate + D-Glyceraldehyde 3-phosphate (R01068, EC 4.1.2.13). Catalysed by fructose 1,6-bisphosphate aldolase/phosphatase: A3L08_01465; fructose-bisphosphate aldolase, class I: A3L08_08420.
- D-Glyceraldehyde 3-phosphate <=> Glycerone phosphate (R01015, EC 5.3.1.1). Catalysed by triosephosphate isomerase (TIM): A3L08_01995.
- D-Glyceraldehyde 3-phosphate <=> 3-Phospho-D-glyceroyl phosphate. D-Glyceraldehyde 3-phosphate + Orthophosphate + NAD+ <=> 3-Phospho-D-glyceroyl phosphate + NADH + H+ (R01061, EC 1.2.1.59). Catalysed by glyceraldehyde-3-phosphate dehydrogenase (NAD(P)+) (phosphorylating): A3L08_07140.
- D-Glyceraldehyde 3-phosphate <=> 3-Phospho-D-glyceroyl phosphate. D-Glyceraldehyde 3-phosphate + Orthophosphate + NADP+ <=> 3-Phospho-D-glyceroyl phosphate + NADPH + H+ (R01063, EC 1.2.1.59). Catalysed by glyceraldehyde-3-phosphate dehydrogenase (NAD(P)+) (phosphorylating): A3L08_07140.
- D-Ribose 5-phosphate <=> 5-Phospho-alpha-D-ribose 1-diphosphate. ATP + D-Ribose 5-phosphate <=> AMP + 5-Phospho-alpha-D-ribose 1-diphosphate (R01049, EC 2.7.6.1). Catalysed by ribose-phosphate pyrophosphokinase: A3L08_00930.
- D-Ribose 5-phosphate <=> D-Ribulose 5-phosphate (R01056, EC 5.3.1.6). Catalysed by ribose 5-phosphate isomerase A: A3L08_04555.
- D-Fructose 6-phosphate <=> D-Fructose 1,6-bisphosphate. D-Fructose 1,6-bisphosphate + H2O <=> D-Fructose 6-phosphate + Orthophosphate (R00762, EC 3.1.3.11). Catalysed by fructose 1,6-bisphosphate aldolase/phosphatase: A3L08_01465.
- D-Fructose 6-phosphate <=> D-Fructose 1,6-bisphosphate. ADP + D-Fructose 6-phosphate <=> AMP + D-Fructose 1,6-bisphosphate (R05805, EC 2.7.1.146). Catalysed by ADP-dependent phosphofructokinase/glucokinase: A3L08_05185, A3L08_09265.
- L-2-Aminoadipate <=> 2-Oxoadipate. L-2-Aminoadipate + 2-Oxoglutarate <=> 2-Oxoadipate + L-Glutamate (R01939, EC 2.6.1.39). Catalysed by 2-aminoadipate transaminase: A3L08_00555, A3L08_08775.
- Indole <=> L-Tryptophan. L-Serine + Indole <=> L-Tryptophan + H2O (R00674, EC 4.2.1.20). Catalysed by tryptophan synthase beta chain: A3L08_04470.
- S-Adenosyl-L-methionine <=> S-Adenosylmethioninamine. S-Adenosyl-L-methionine + H+ <=> S-Adenosylmethioninamine + CO2 (R00178, EC 4.1.1.50). Catalysed by S-adenosylmethionine decarboxylase: A3L08_02550.
- L-Arginine <=> Agmatine. L-Arginine <=> Agmatine + CO2 (R00566, EC 4.1.1.19). Catalysed by arginine decarboxylase: A3L08_00415.
- Agmatine <=> Putrescine. Agmatine + H2O <=> Putrescine + Urea (R01157, EC 3.5.3.11). Catalysed by agmatinase: A3L08_04630, A3L08_05815.
- (S)-Malate <=> Fumarate. (S)-Malate <=> Fumarate + H2O (R01082, EC 4.2.1.2). Catalysed by fumarate hydratase subunit alpha: A3L08_01240; fumarate hydratase subunit beta: A3L08_01235.
- D-Glucose 1-phosphate <=> alpha-D-Glucose 6-phosphate (R00959, EC 5.4.2.2). Catalysed by phosphomannomutase / phosphoglucomutase: A3L08_05175.
- alpha-D-Glucose 6-phosphate <=> beta-D-Glucose 6-phosphate (R02739, EC 5.3.1.9). Catalysed by glucose-6-phosphate isomerase, archaeal: A3L08_05190.
- alpha-D-Glucose 6-phosphate <=> beta-D-Fructose 6-phosphate (R02740, EC 5.3.1.9). Catalysed by glucose-6-phosphate isomerase, archaeal: A3L08_05190.
- alpha-D-Glucose 6-phosphate <=> D-Fructose 6-phosphate (R13199, EC 5.3.1.9). Catalysed by glucose-6-phosphate isomerase, archaeal: A3L08_05190.
- D-Glucose 1-phosphate <=> D-Glucose 6-phosphate (R08639, EC 5.4.2.2). Catalysed by phosphomannomutase / phosphoglucomutase: A3L08_05175.
- D-Glucose 6-phosphate <=> D-Fructose 6-phosphate (R00771, EC 5.3.1.9). Catalysed by glucose-6-phosphate isomerase, archaeal: A3L08_05190.
- D-Glucose 6-phosphate <=> 1D-myo-Inositol 3-phosphate (R07324, EC 5.5.1.4). Catalysed by myo-inositol-1-phosphate synthase: A3L08_00140.
- 1D-myo-Inositol 3-phosphate <=> myo-Inositol. 1D-myo-Inositol 3-phosphate + H2O <=> myo-Inositol + Orthophosphate (R01187, EC 3.1.3.25). Catalysed by myo-inositol-1(or 4)-monophosphatase: A3L08_09090.
- Starch <=> D-Glucose 1-phosphate. Starch + Orthophosphate <=> Amylose + D-Glucose 1-phosphate (R02111, EC 2.4.1.1). Catalysed by glycogen phosphorylase: A3L08_04880; 4-alpha-glucanotransferase: A3L08_02405.
- Starch <=> Maltose + Dextrin. Starch <=> Dextrin + Maltose (R02112, EC 3.2.1.133). Catalysed by cyclomaltodextrinase / maltogenic alpha-amylase / neopullulanase: A3L08_02825, A3L08_07175.
- Maltodextrin <=> Maltose. Maltodextrin + H2O <=> Maltose (R11262, EC 3.2.1.133). Catalysed by cyclomaltodextrinase / maltogenic alpha-amylase / neopullulanase: A3L08_02825, A3L08_07175.
- AMP <=> ADP. ATP + AMP <=> 2 ADP (R00127, EC 2.7.4.3). Catalysed by adenylate kinase: A3L08_04170, A3L08_04530, A3L08_07270; adenylate kinase: A3L08_09130.
- IMP <=> 1-(5'-Phosphoribosyl)-5-formamido-4-imidazolecarboxamide. IMP + H2O <=> 1-(5'-Phosphoribosyl)-5-formamido-4-imidazolecarboxamide (R01127, EC 3.5.4.10). Catalysed by IMP cyclohydrolase: A3L08_06915.
- IMP <=> Xanthosine 5'-phosphate. IMP + NAD+ + H2O <=> Xanthosine 5'-phosphate + NADH + H+ (R01130, EC 1.1.1.205). Catalysed by IMP dehydrogenase: A3L08_03190.
- Xanthosine 5'-phosphate <=> Xanthosine. Xanthosine 5'-phosphate + H2O <=> Xanthosine + Orthophosphate (R02719, EC 3.1.3.5). Catalysed by 5'/3'-nucleotidase: A3L08_06805.
- L-Asparagine <=> L-Aspartate. L-Asparagine + H2O <=> L-Aspartate + Ammonia (R00485, EC 3.5.1.1). Catalysed by L-asparaginase: A3L08_03770; L-asparaginase / beta-aspartyl-peptidase: A3L08_00865.
- Sulfate <=> Adenylyl sulfate. ATP + Sulfate <=> Diphosphate + Adenylyl sulfate (R00529, EC 2.7.7.4). Catalysed by sulfate adenylyltransferase: A3L08_02355.
- L-Asparagine <=> L-Aspartate. ATP + L-Aspartate + L-Glutamine + H2O <=> AMP + Diphosphate + L-Asparagine + L-Glutamate (R00578, EC 6.3.5.4). Catalysed by asparagine synthase (glutamine-hydrolysing): A3L08_09375.
- N-Acetylornithine <=> L-Ornithine. N-Acetylornithine + H2O <=> Acetate + L-Ornithine (R00669, EC 3.5.1.16). Catalysed by acetylornithine deacetylase: A3L08_08645.
- 5-Phosphoribosylamine <=> 5-Phospho-alpha-D-ribose 1-diphosphate. 5-Phosphoribosylamine + Diphosphate + L-Glutamate <=> L-Glutamine + 5-Phospho-alpha-D-ribose 1-diphosphate + H2O (R01072, EC 2.4.2.14). Catalysed by amidophosphoribosyltransferase: A3L08_03230.
- beta-D-Glucose <=> beta-D-Glucose 6-phosphate. beta-D-Glucose + ADP <=> beta-D-Glucose 6-phosphate + AMP (R09086, EC 2.7.1.147). Catalysed by ADP-dependent phosphofructokinase/glucokinase: A3L08_05185, A3L08_09265.
- Prunasin <=> Mandelonitrile. Prunasin + H2O <=> Mandelonitrile + D-Glucose (R02558, EC 3.2.1.21). Catalysed by beta-glucosidase: A3L08_08105, A3L08_08140.
- Prunasin <=> Amygdalin. Prunasin + D-Glucose <=> Amygdalin + H2O (R02985, EC 3.2.1.21). Catalysed by beta-glucosidase: A3L08_08105, A3L08_08140.
- 5-Phosphoribosylamine <=> 5'-Phosphoribosylglycinamide. ATP + 5-Phosphoribosylamine + Glycine <=> ADP + Orthophosphate + 5'-Phosphoribosylglycinamide (R04144, EC 6.3.4.13). Catalysed by phosphoribosylamine---glycine ligase: A3L08_03255.
- 5'-Phosphoribosyl-N-formylglycinamide <=> 2-(Formamido)-N1-(5'-phosphoribosyl)acetamidine. ATP + 5'-Phosphoribosyl-N-formylglycinamide + L-Glutamine + H2O <=> ADP + Orthophosphate + 2-(Formamido)-N1-(5'-phosphoribosyl)acetamidine + L-Glutamate (R04463, EC 6.3.5.3). Catalysed by phosphoribosylformylglycinamidine synthase subunit PurS: A3L08_03265; phosphoribosylformylglycinamidine synthase subunit PurQ / glutaminase: A3L08_03270; phosphoribosylformylglycinamidine synthase subunit PurL: A3L08_03275.
- 2-(Formamido)-N1-(5'-phosphoribosyl)acetamidine <=> Aminoimidazole ribotide. ATP + 2-(Formamido)-N1-(5'-phosphoribosyl)acetamidine <=> ADP + Orthophosphate + Aminoimidazole ribotide (R04208, EC 6.3.3.1). Catalysed by phosphoribosylformylglycinamidine cyclo-ligase: A3L08_03240.
- 5-Carboxyamino-1-(5-phospho-D-ribosyl)imidazole <=> 1-(5-Phospho-D-ribosyl)-5-amino-4-imidazolecarboxylate (R07405, EC 5.4.99.18). Catalysed by 5-(carboxyamino)imidazole ribonucleotide mutase: A3L08_03250.
- 1-(5-Phospho-D-ribosyl)-5-amino-4-imidazolecarboxylate <=> 1-(5'-Phosphoribosyl)-5-amino-4-(N-succinocarboxamide)-imidazole. ATP + 1-(5-Phospho-D-ribosyl)-5-amino-4-imidazolecarboxylate + L-Aspartate <=> ADP + Orthophosphate + 1-(5'-Phosphoribosyl)-5-amino-4-(N-succinocarboxamide)-imidazole (R04591, EC 6.3.2.6). Catalysed by phosphoribosylaminoimidazole-succinocarboxamide synthase: A3L08_03235, A3L08_06905.
- 1-(5'-Phosphoribosyl)-5-amino-4-(N-succinocarboxamide)-imidazole <=> 1-(5'-Phosphoribosyl)-5-amino-4-imidazolecarboxamide. 1-(5'-Phosphoribosyl)-5-amino-4-(N-succinocarboxamide)-imidazole <=> Fumarate + 1-(5'-Phosphoribosyl)-5-amino-4-imidazolecarboxamide (R04559, EC 4.3.2.2). Catalysed by adenylosuccinate lyase: A3L08_08565.
- 1-(5'-Phosphoribosyl)-5-amino-4-imidazolecarboxamide <=> 1-(5'-Phosphoribosyl)-5-formamido-4-imidazolecarboxamide. Formate + ATP + 1-(5'-Phosphoribosyl)-5-amino-4-imidazolecarboxamide <=> ADP + Orthophosphate + 1-(5'-Phosphoribosyl)-5-formamido-4-imidazolecarboxamide (R06975, EC 6.3.4.23). Catalysed by 5-formaminoimidazole-4-carboxamide-1-(beta)-D-ribofuranosyl 5'-monophosphate synthetase: A3L08_03260, A3L08_03280, A3L08_06910.
- 5'-Phosphoribosylglycinamide <=> 5'-Phosphoribosyl-N-formylglycinamide. Formate + ATP + 5'-Phosphoribosylglycinamide <=> ADP + Orthophosphate + 5'-Phosphoribosyl-N-formylglycinamide (R06974, EC 6.3.1.21). Catalysed by phosphoribosylglycinamide formyltransferase 2: A3L08_03245.
- alpha-D-Glucose <=> alpha-D-Glucose 6-phosphate. alpha-D-Glucose + ADP <=> alpha-D-Glucose 6-phosphate + AMP (R09085, EC 2.7.1.147). Catalysed by ADP-dependent phosphofructokinase/glucokinase: A3L08_05185, A3L08_09265.
- UDP-glucose <=> D-Glucose 1-phosphate. UTP + D-Glucose 1-phosphate <=> Diphosphate + UDP-glucose (R00289, EC 2.7.7.9). Catalysed by UTP--glucose-1-phosphate uridylyltransferase: A3L08_02305.
- UDP-glucose <=> Amylose. UDP-glucose + Amylose <=> UDP + Amylose (R00292, EC 2.4.1.242). Catalysed by glycogen synthase: A3L08_02835.

The pathway described above: Biosynthesis of secondary metabolites - Thermococcus pacificus
KEGG pathway tpaf01110
Class: Pathway map

Modules complete in this genome
- C10-C20 isoprenoid biosynthesis, bacteria (M00364)
- C10-C20 isoprenoid biosynthesis, archaea (M00365)
- C5 isoprenoid biosynthesis, mevalonate pathway, archaea (M00849)
- dTDP-L-Rha biosynthesis, Glc-1P => dTDP-L-Rha (M00793)
